One subsystem of A1 (SystemsBioinformatics/pub-data), a genome-scale metabolic model of an organism or community that the file does not name: 4 reactions and 16 genes.

- H2O + Diphosphate → H+ + 2 Phosphate in the cytosol. Inorganic diphosphatase (EC 3.6.1.1), encoded by (BP1073) or (BP1719) or (BP2533).
- NADH [cytosol] + Menaquinone 8 [cytosol] + 4 H+ [cytosol] → Menaquinol 8 [cytosol] + 3 H+ [periplasm] + NAD+ [cytosol]. NADH dehydrogenase (menaquinone-8 & 3 protons) (periplasm) (EC 1.6.5.3), encoded by BP0850 and BP0848 and BP0849 and BP0853 and BP0845 and BP0846 and BP0847 and BP0841 and BP0842 and BP0854 and BP0844 and BP0852 and BP0851.
- Ubiquinone-8 [cytosol] + NADH [cytosol] + 4 H+ [cytosol] → NAD+ [cytosol] + 3 H+ [periplasm] + Ubiquinol-8 [cytosol]. NADH dehydrogenase (ubiquinone-8 & 3 protons) (periplasm) (EC 1.6.5.3), encoded by BP0850 and BP0848 and BP0849 and BP0853 and BP0845 and BP0846 and BP0847 and BP0841 and BP0842 and BP0854 and BP0844 and BP0852 and BP0851.
- NADH [cytosol] + 2-Demethylmenaquinone 8 [cytosol] + 4 H+ [cytosol] → NAD+ [cytosol] + 2-Demethylmenaquinol 8 [cytosol] + 3 H+ [periplasm]. NADH dehydrogenase (demethylmenaquinone-8 & 3 protons) (periplasm) (EC 1.6.5.3), encoded by BP0850 and BP0848 and BP0849 and BP0853 and BP0845 and BP0846 and BP0847 and BP0841 and BP0842 and BP0854 and BP0844 and BP0852 and BP0851.

Subsystem: map00190